One subsystem of GCA_900106755.1 (dienerlab/2026_strain_course), a genome-scale metabolic model of an organism or community that the file does not name: 3 reactions and 1 gene.

- S-Adenosyl-L-methionine + Demethylphylloquinone => H+ + S-Adenosyl-homocysteine + Vitamin K1 in the cytosol. rxn04674 (EC 2.1.1.163), encoded by FNNN01000028_1_14.
- S-Adenosyl-L-methionine + 2-Demethylmenaquinol 8 => H+ + S-Adenosyl-homocysteine + Menaquinol 8 in the cytosol. S-adenosylmethione:2-demthylmenaquinole methyltransferase (menaquinone 8) (EC 2.1.1.163), encoded by FNNN01000028_1_14.
- S-Adenosyl-L-methionine + 2-[(2E,6E,10E,14E,18E)-3,7,11,15,19,23-hexamethyltetracosa-2,6,10,14,18,22-hexaen-1-yl]naphthalene-1,4-diol => H+ + S-Adenosyl-homocysteine + Menaquinol6 in the cytosol. RXN-9220 (EC 2.1.1.163), encoded by FNNN01000028_1_14.

Subsystem: menaquinol-13 biosynthesis